Pathway: Biosynthesis of cofactors - Rickettsia amblyommatis Ac37
KEGG pathway rab01240
Organism: Rickettsia amblyommatis Ac37 (Prokaryotes > Bacteria > Alphaproteobacteria > Rickettsia)
Projected from a reference pathway through KEGG orthologs, so not all of it need apply to this organism.
Class: Pathway map

Lipoic acid biosynthesis, plants and bacteria, octanoyl-ACP => dihydrolipoyl-E2/H (module M00881, complete in this genome):
(1) Octanoyl-[acp] => [Lipoyl-carrier protein E2]-N6-octanoyl-L-lysine. Octanoyl-[acp] + Lipoyl-carrier protein E2 <=> [Lipoyl-carrier protein E2]-N6-octanoyl-L-lysine + Acyl-carrier protein (R12427, EC 2.3.1.181). Catalysed by lipoyl(octanoyl) transferase: AL573_00375.
(2) [Lipoyl-carrier protein E2]-N6-octanoyl-L-lysine => Enzyme N6-(dihydrolipoyl)lysine. [Lipoyl-carrier protein E2]-N6-octanoyl-L-lysine + [Fe-S] cluster scaffold protein carrying a [4Fe-4S]2+ cluster + 2 S-Adenosyl-L-methionine + 2 Reduced [2Fe-2S] ferredoxin + 8 H+ <=> Enzyme N6-(dihydrolipoyl)lysine + [Fe-S] cluster scaffold protein + 2 Hydrogen sulfide + 4 Fe2+ + 2 L-Methionine + 2 5'-Deoxyadenosine + 2 Oxidized [2Fe-2S] ferredoxin (R12423, EC 2.8.1.8). Catalysed by lipoyl synthase: AL573_06635.
(3) From the substrate of step 1: Octanoyl-[acp] => [Glycine cleavage system H]-N6-octanoyl-L-lysine. Octanoyl-[acp] + Glycine cleavage system H <=> [Glycine cleavage system H]-N6-octanoyl-L-lysine + Acyl-carrier protein (R12428, EC 2.3.1.181). Catalysed by lipoyl(octanoyl) transferase: AL573_00375.
(4) [Glycine cleavage system H]-N6-octanoyl-L-lysine => Dihydrolipoylprotein. [Glycine cleavage system H]-N6-octanoyl-L-lysine + [Fe-S] cluster scaffold protein carrying a [4Fe-4S]2+ cluster + 2 S-Adenosyl-L-methionine + 2 Reduced [2Fe-2S] ferredoxin + 8 H+ <=> Dihydrolipoylprotein + [Fe-S] cluster scaffold protein + 2 Hydrogen sulfide + 4 Fe2+ + 2 L-Methionine + 2 5'-Deoxyadenosine + 2 Oxidized [2Fe-2S] ferredoxin (R12424, EC 2.8.1.8). Catalysed by lipoyl synthase: AL573_06635.

Pimeloyl-ACP biosynthesis, BioC-BioH pathway, malonyl-ACP => pimeloyl-ACP (module M00572, partly present):
(1) Malonyl-[acyl-carrier protein] => Malonyl-[acp] methyl ester. Reaction R09543. No gene is listed for this step.
(2) Malonyl-[acp] methyl ester => 3-Ketoglutaryl-[acp] methyl ester. Malonyl-[acp] methyl ester + Malonyl-[acyl-carrier protein] <=> 3-Ketoglutaryl-[acp] methyl ester + CO2 + Acyl-carrier protein (R10115, EC 2.3.1.179). Catalysed by 3-oxoacyl-[acyl-carrier-protein] synthase II: AL573_06830.
(3) 3-Ketoglutaryl-[acp] methyl ester => 3-Hydroxyglutaryl-[acp] methyl ester. 3-Ketoglutaryl-[acp] methyl ester + NADPH + H+ <=> 3-Hydroxyglutaryl-[acp] methyl ester + NADP+ (R10116, EC 1.1.1.100). Catalysed by 3-oxoacyl-[acyl-carrier protein] reductase: AL573_06820.
(4) 3-Hydroxyglutaryl-[acp] methyl ester => Enoylglutaryl-[acp] methyl ester. 3-Hydroxyglutaryl-[acp] methyl ester <=> Enoylglutaryl-[acp] methyl ester + H2O (R10117, EC 4.2.1.59). Catalysed by 3-hydroxyacyl-[acyl-carrier-protein] dehydratase: AL573_00510.
(5) Enoylglutaryl-[acp] methyl ester => Glutaryl-[acp] methyl ester. Enoylglutaryl-[acp] methyl ester + NADPH + H+ <=> Glutaryl-[acp] methyl ester + NADP+ (R10118, EC 1.3.1.10). Catalysed by enoyl-[acyl-carrier protein] reductase I: AL573_03085.
(6) Glutaryl-[acp] methyl ester => 3-Ketopimeloyl-[acp] methyl ester. Glutaryl-[acp] methyl ester + Malonyl-[acyl-carrier protein] <=> 3-Ketopimeloyl-[acp] methyl ester + CO2 + Acyl-carrier protein (R10119, EC 2.3.1.179). Catalysed by 3-oxoacyl-[acyl-carrier-protein] synthase II: AL573_06830.
(7) 3-Ketopimeloyl-[acp] methyl ester => 3-Hydroxypimeloyl-[acp] methyl ester. 3-Ketopimeloyl-[acp] methyl ester + NADPH + H+ <=> 3-Hydroxypimeloyl-[acp] methyl ester + NADP+ (R10120, EC 1.1.1.100). Catalysed by 3-oxoacyl-[acyl-carrier protein] reductase: AL573_06820.
(8) 3-Hydroxypimeloyl-[acp] methyl ester => Enoylpimeloyl-[acp] methyl ester. 3-Hydroxypimeloyl-[acp] methyl ester <=> Enoylpimeloyl-[acp] methyl ester + H2O (R10121, EC 4.2.1.59). Catalysed by 3-hydroxyacyl-[acyl-carrier-protein] dehydratase: AL573_00510.
(9) Enoylpimeloyl-[acp] methyl ester => Pimeloyl-[acyl-carrier protein] methyl ester. Enoylpimeloyl-[acp] methyl ester + NADPH + H+ <=> Pimeloyl-[acyl-carrier protein] methyl ester + NADP+ (R10122, EC 1.3.1.10). Catalysed by enoyl-[acyl-carrier protein] reductase I: AL573_03085.
(10) Pimeloyl-[acyl-carrier protein] methyl ester => Pimeloyl-[acyl-carrier protein]. Reaction R09725. No gene is listed for this step.

Ubiquinone biosynthesis, prokaryotes, chorismate (+ polyprenyl-PP) => ubiquinol (module M00117, partly present):
(1) Chorismate <=> 4-Hydroxybenzoate. Reaction R01302. No gene is listed for this step.
(2) 4-Hydroxybenzoate + all-trans-Polyprenyl diphosphate => 4-Hydroxy-3-polyprenylbenzoate. all-trans-Polyprenyl diphosphate + 4-Hydroxybenzoate <=> 4-Hydroxy-3-polyprenylbenzoate + Diphosphate (R05000, EC 2.5.1.39). Catalysed by 4-hydroxybenzoate polyprenyltransferase: ubiA (AL573_06220).
(3) 4-Hydroxy-3-polyprenylbenzoate => 2-Polyprenylphenol. 2-Polyprenylphenol + CO2 <=> 4-Hydroxy-3-polyprenylbenzoate (R04985, EC 4.1.1.98). Catalysed by 4-hydroxy-3-polyprenylbenzoate decarboxylase: AL573_07285; flavin prenyltransferase: AL573_04685.
(4) 2-Polyprenylphenol => 2-Polyprenyl-6-hydroxyphenol. Reaction R08768. No gene is listed for this step.
(5) 2-Polyprenyl-6-hydroxyphenol => 2-Polyprenyl-6-methoxyphenol. 2-Polyprenyl-6-hydroxyphenol + S-Adenosyl-L-methionine <=> 2-Polyprenyl-6-methoxyphenol + S-Adenosyl-L-homocysteine (R08769, EC 2.1.1.222). Catalysed by 2-polyprenyl-6-hydroxyphenyl methylase / 3-demethylubiquinone-9 3-methyltransferase: AL573_05760.
(6) 2-Polyprenyl-6-methoxyphenol => 2-Methoxy-6-all-trans-polyprenyl-1,4-benzoquinol. 2-Polyprenyl-6-methoxyphenol + Oxygen <=> 2-Methoxy-6-all-trans-polyprenyl-1,4-benzoquinol + H2O (R12658, EC 1.14.13.-). Catalysed by 2-octaprenyl-6-methoxyphenol hydroxylase: AL573_04465.
(7) 2-Methoxy-6-all-trans-polyprenyl-1,4-benzoquinol => 5-Methoxy-2-methyl-3-(all-trans-polyprenyl)benzene-1,4-diol. S-Adenosyl-L-methionine + 2-Methoxy-6-all-trans-polyprenyl-1,4-benzoquinol <=> S-Adenosyl-L-homocysteine + 5-Methoxy-2-methyl-3-(all-trans-polyprenyl)benzene-1,4-diol (R09737, EC 2.1.1.201). Catalysed by demethylmenaquinone methyltransferase / 2-methoxy-6-polyprenyl-1,4-benzoquinol methylase: ubiE (AL573_06155).
(8) 5-Methoxy-2-methyl-3-(all-trans-polyprenyl)benzene-1,4-diol => 3-Demethylubiquinol. 5-Methoxy-2-methyl-3-(all-trans-polyprenyl)benzene-1,4-diol + Reduced acceptor + Oxygen <=> 3-Demethylubiquinol + Acceptor + H2O (R12067, EC 1.14.99.60). Catalysed by 3-demethoxyubiquinol 3-hydroxylase: AL573_01750.
(9) 3-Demethylubiquinol => Ubiquinol. S-Adenosyl-L-methionine + 3-Demethylubiquinol <=> S-Adenosyl-L-homocysteine + Ubiquinol (R12657, EC 2.1.1.64). Catalysed by 2-polyprenyl-6-hydroxyphenyl methylase / 3-demethylubiquinone-9 3-methyltransferase: AL573_05760.

Heme biosynthesis, plants and bacteria, glutamate => heme (module M00121, partly present):
(1) L-Glutamate => L-Glutamyl-tRNA(Glu). tRNA(Glu) + L-Glutamate + ATP <=> L-Glutamyl-tRNA(Glu) + Diphosphate + AMP (R05578, EC 6.1.1.17). Catalysed by glutamyl-tRNA synthetase: AL573_02835, AL573_05765.
(2) L-Glutamyl-tRNA(Glu) => (S)-4-Amino-5-oxopentanoate. Reaction R04109. No gene is listed for this step.
(3) (S)-4-Amino-5-oxopentanoate => 5-Aminolevulinate. Reaction R02272. No gene is listed for this step.
(4) 5-Aminolevulinate => Porphobilinogen. 2 5-Aminolevulinate <=> Porphobilinogen + 2 H2O (R00036, EC 4.2.1.24). Catalysed by porphobilinogen synthase: AL573_04700.
(5) Porphobilinogen => Hydroxymethylbilane. 4 Porphobilinogen + H2O <=> Hydroxymethylbilane + 4 Ammonia (R00084, EC 2.5.1.61). Catalysed by hydroxymethylbilane synthase: AL573_04930.
(6) Hydroxymethylbilane => Uroporphyrinogen III. Reaction R03165. No gene is listed for this step.
(7) Uroporphyrinogen III => Coproporphyrinogen III. Uroporphyrinogen III <=> Coproporphyrinogen III + 4 CO2 (R03197, EC 4.1.1.37). Catalysed by uroporphyrinogen decarboxylase: AL573_00465.
(8) Coproporphyrinogen III => Protoporphyrinogen IX. Coproporphyrinogen III + Oxygen <=> Protoporphyrinogen IX + 2 CO2 + 2 H2O (R03220, EC 1.3.3.3). Catalysed by coproporphyrinogen III oxidase: AL573_00435.
(9) Protoporphyrinogen IX => Protoporphyrin. Protoporphyrinogen IX + 3 Acceptor <=> Protoporphyrin + 3 Reduced acceptor (R12605, EC 1.3.99.-). Catalysed by protoporphyrinogen IX oxidase: AL573_00455.
(10) Protoporphyrin => Heme. Protoporphyrin + Fe2+ <=> Heme + 2 H+ (R00310, EC 4.98.1.1). Catalysed by protoporphyrin/coproporphyrin ferrochelatase: AL573_00460.

Pyrimidine ribonucleotide biosynthesis, UMP => UDP/UTP,CDP/CTP (module M00052, partly present):
(1) UMP <=> UDP. ATP + UMP <=> ADP + UDP (R00158, EC 2.7.4.22). Catalysed by uridylate kinase: pyrH (AL573_01490).
(2) UDP <=> UTP. ATP + UDP <=> ADP + UTP (R00156, EC 2.7.4.6). Catalysed by nucleoside-diphosphate kinase: ndk (AL573_00925).
(3) UTP => CTP. Reaction R00571 or R00573. No gene is listed for this step.
(4) CTP <=> CDP. ATP + CDP <=> ADP + CTP (R00570, EC 2.7.4.6). Catalysed by nucleoside-diphosphate kinase: ndk.

C1-unit interconversion, prokaryotes (module M00140, partly present):
(1) Tetrahydrofolate => 5,10-Methylenetetrahydrofolate. 5,10-Methylenetetrahydrofolate + Glycine + H2O <=> Tetrahydrofolate + L-Serine (R00945, EC 2.1.2.1). Catalysed by glycine hydroxymethyltransferase: glyA (AL573_06640).
(2) 5,10-Methylenetetrahydrofolate <=> 5,10-Methenyltetrahydrofolate. 5,10-Methylenetetrahydrofolate + NADP+ <=> 5,10-Methenyltetrahydrofolate + NADPH (R01220, EC 1.5.1.5). Catalysed by methylenetetrahydrofolate dehydrogenase (NADP+) / methenyltetrahydrofolate cyclohydrolase: AL573_03780.
(3) 5,10-Methenyltetrahydrofolate <=> 10-Formyltetrahydrofolate. 5,10-Methenyltetrahydrofolate + H2O <=> 10-Formyltetrahydrofolate + H+ (R01655, EC 3.5.4.9). Catalysed by methylenetetrahydrofolate dehydrogenase (NADP+) / methenyltetrahydrofolate cyclohydrolase: AL573_03780.
(4) 10-Formyltetrahydrofolate => Tetrahydrofolate. Reaction R00943. No gene is listed for this step.

Adenine ribonucleotide biosynthesis, IMP => ADP,ATP (module M00049, partly present):
(1) IMP => N6-(1,2-Dicarboxyethyl)-AMP. Reaction R01135. No gene is listed for this step.
(2) N6-(1,2-Dicarboxyethyl)-AMP => AMP. Reaction R01083. No gene is listed for this step.
(3) AMP => ADP. ATP + AMP <=> 2 ADP (R00127, EC 2.7.4.3). Catalysed by adenylate kinase: AL573_05885.
(4) ADP => ATP. ATP + NDP <=> ADP + Nucleoside triphosphate (R00331, EC 2.7.4.6). Catalysed by nucleoside-diphosphate kinase: ndk.

Further reactions:
  Demethylmenaquinol => Menaquinol. Demethylmenaquinol + S-Adenosyl-L-methionine <=> Menaquinol + S-Adenosyl-L-homocysteine (R09736, EC 2.1.1.163). Catalysed by demethylmenaquinone methyltransferase / 2-methoxy-6-polyprenyl-1,4-benzoquinol methylase: ubiE.
  Coproporphyrin III => Fe-coproporphyrin III. Fe-coproporphyrin III + 2 H+ <=> Coproporphyrin III + Fe2+ (R11329, EC 4.99.1.9). Catalysed by protoporphyrin/coproporphyrin ferrochelatase: AL573_00460.
  Glycine => 5-Aminolevulinate. Succinyl-CoA + Glycine <=> 5-Aminolevulinate + CoA + CO2 (R00830, EC 2.3.1.37). Catalysed by 5-aminolevulinate synthase: AL573_00090.
  Dihydropteroate => Dihydrofolate. ATP + Dihydropteroate + L-Glutamate <=> ADP + Orthophosphate + Dihydrofolate (R02237, EC 6.3.2.12, 6.3.2.17). Catalysed by dihydrofolate synthase / folylpolyglutamate synthase: AL573_03985.
  UDP-glucose => UDP-glucuronate. UDP-glucose + H2O + 2 NAD+ <=> UDP-glucuronate + 2 NADH + 2 H+ (R00286, EC 1.1.1.22). Catalysed by UDPglucose 6-dehydrogenase: AL573_06960.
  L-Valine <=> 3-Methyl-2-oxobutanoic acid. L-Valine + 2-Oxoglutarate <=> 3-Methyl-2-oxobutanoic acid + L-Glutamate (R01214, EC 2.6.1.42). Catalysed by branched-chain amino acid aminotransferase: AL573_03555.
  Dephospho-CoA => CoA. ATP + Dephospho-CoA <=> ADP + CoA (R00130, EC 2.7.1.24). Catalysed by dephospho-CoA kinase: AL573_06485.
  Heme => Heme O. Heme + H2O + trans,trans-Farnesyl diphosphate <=> Heme O + Diphosphate (R07411, EC 2.5.1.141). Catalysed by heme o synthase: AL573_02950.
  Heme O => Heme A. Heme O + H2O + 2 Acceptor <=> Heme A + 2 Reduced acceptor (R07412, EC 1.17.99.9). Catalysed by heme a synthase: AL573_02245.
  GTP => 7,8-Dihydroneopterin 3'-triphosphate. GTP + H2O <=> 7,8-Dihydroneopterin 3'-triphosphate + Formate (R00424, EC 3.5.4.16). Catalysed by GTP cyclohydrolase IA: AL573_03265.
  7,8-Dihydroneopterin 3'-triphosphate => 6-Pyruvoyltetrahydropterin. 7,8-Dihydroneopterin 3'-triphosphate <=> 6-Pyruvoyltetrahydropterin + Triphosphate (R04286, EC 4.2.3.12). Catalysed by 6-pyruvoyltetrahydropterin/6-carboxytetrahydropterin synthase: AL573_01685.
  NAD+ => NADP+. ATP + NAD+ <=> ADP + NADP+ (R00104, EC 2.7.1.23). Catalysed by NAD+ kinase: AL573_03645.
  Tetrahydrofolate <=> THF-L-glutamate. ATP + Tetrahydrofolate + L-Glutamate <=> ADP + Orthophosphate + THF-L-glutamate (R00942, EC 6.3.2.17). Catalysed by dihydrofolate synthase / folylpolyglutamate synthase: AL573_03985.
  Enzyme N6-(dihydrolipoyl)lysine <=> Enzyme N6-(lipoyl)lysine. Enzyme N6-(dihydrolipoyl)lysine + NAD+ <=> Enzyme N6-(lipoyl)lysine + NADH + H+ (R07618, EC 1.8.1.4). Catalysed by dihydrolipoyl dehydrogenase: AL573_04980, AL573_07090.
  L-Cysteine => [Enzyme]-S-sulfanylcysteine. [Enzyme]-cysteine + L-Cysteine <=> [Enzyme]-S-sulfanylcysteine + L-Alanine (R07460, EC 2.8.1.7). Catalysed by cysteine desulfurase: AL573_04775, AL573_04780.
  THF-polyglutamate <=> THF-polyglutamate. ATP + THF-polyglutamate(n) + L-Glutamate <=> ADP + Orthophosphate + THF-polyglutamate(n+1) (R04241, EC 6.3.2.17). Catalysed by dihydrofolate synthase / folylpolyglutamate synthase: AL573_03985.

Modules complete in this genome:
  Lipoic acid biosynthesis, plants and bacteria, octanoyl-ACP => dihydrolipoyl-E2/H (M00881)
